A KEGG organism pathway
Organism: Treponema pallidum subsp. pallidum Mexico A (Prokaryotes > Bacteria > Spirochaetota > Treponema)
The steps and any description are KEGG's general ones. This genome's genes are matched to them by orthology.

Reaction sequence 1:
1) beta-D-Glucose 6-phosphate => D-Glucono-1,5-lactone 6-phosphate. beta-D-Glucose 6-phosphate + NADP+ <=> D-Glucono-1,5-lactone 6-phosphate + NADPH + H+ (R02736, EC 1.1.1.363, 1.1.1.49). Catalysed by glucose-6-phosphate 1-dehydrogenase: zwf (TPAMA_0478). Alternatively: beta-D-Glucose 6-phosphate + NAD+ <=> D-Glucono-1,5-lactone 6-phosphate + NADH + H+ (R10907, EC 1.1.1.363). Catalysed by glucose-6-phosphate 1-dehydrogenase: zwf.
2) D-Glucono-1,5-lactone 6-phosphate => 6-Phospho-D-gluconate. D-Glucono-1,5-lactone 6-phosphate + H2O <=> 6-Phospho-D-gluconate (R02035, EC 3.1.1.31). Catalysed by 6-phosphogluconolactonase: TPAMA_0477.
3) 6-Phospho-D-gluconate => D-Ribulose 5-phosphate. 6-Phospho-D-gluconate + NADP+ <=> D-Ribulose 5-phosphate + CO2 + NADPH + H+ (R01528, EC 1.1.1.44). Catalysed by 6-phosphogluconate dehydrogenase: gnd (TPAMA_0331). Alternatively: 6-Phospho-D-gluconate + NAD+ <=> D-Ribulose 5-phosphate + CO2 + NADH + H+ (R10221, EC 1.1.1.343). Catalysed by 6-phosphogluconate dehydrogenase: gnd.

Reaction sequence 2:
1) Acetyl-CoA <=> Acetyl phosphate. Acetyl-CoA + Orthophosphate <=> CoA + Acetyl phosphate (R00230, EC 2.3.1.8). Catalysed by phosphate acetyltransferase: pta (TPAMA_0094).
2) Acetyl phosphate <=> Acetate. ATP + Acetate <=> ADP + Acetyl phosphate (R00315, EC 2.7.2.1). Catalysed by acetate kinase: ackA (TPAMA_0476).

Reaction sequence 3 (genes listed for only part of it):
1) beta-D-Glucose 6-phosphate => D-Glucono-1,5-lactone 6-phosphate. Reaction R02736 (zwf), as in step 1 of reaction sequence 1. Alternatively: Reaction R10907 (zwf), as in step 1 of reaction sequence 1.
2) D-Glucono-1,5-lactone 6-phosphate => 6-Phospho-D-gluconate. Reaction R02035 (TPAMA_0477), as in step 2 of reaction sequence 1.
3) 6-Phospho-D-gluconate => D-Ribulose 5-phosphate. Reaction R01528 (gnd), as in step 3 of reaction sequence 1. Alternatively: Reaction R10221 (gnd), as in step 3 of reaction sequence 1.
4) D-Ribulose 5-phosphate <=> D-Xylulose 5-phosphate (R01529, EC 5.1.3.1). Catalysed by ribulose-phosphate 3-epimerase: rpe (TPAMA_0945).
5) From the product of step 3: D-Ribulose 5-phosphate <=> D-Ribose 5-phosphate. D-Ribose 5-phosphate <=> D-Ribulose 5-phosphate (R01056, EC 5.3.1.6). Catalysed by ribose 5-phosphate isomerase A: rpiA (TPAMA_0616).
6) D-Ribose 5-phosphate + D-Xylulose 5-phosphate <=> Sedoheptulose 7-phosphate + D-Glyceraldehyde 3-phosphate. Sedoheptulose 7-phosphate + D-Glyceraldehyde 3-phosphate <=> D-Ribose 5-phosphate + D-Xylulose 5-phosphate (R01641, EC 2.2.1.1). Catalysed by transketolase: tktA (TPAMA_0560).
7) Sedoheptulose 7-phosphate + D-Glyceraldehyde 3-phosphate <=> D-Erythrose 4-phosphate + D-Fructose 6-phosphate. Reaction R08575. No gene is listed for this step.
8) D-Erythrose 4-phosphate + D-Xylulose 5-phosphate <=> D-Fructose 6-phosphate + D-Glyceraldehyde 3-phosphate. D-Fructose 6-phosphate + D-Glyceraldehyde 3-phosphate <=> D-Erythrose 4-phosphate + D-Xylulose 5-phosphate (R01067, EC 2.2.1.1). Catalysed by transketolase: tktA.
9) D-Fructose 6-phosphate <=> alpha-D-Glucose 6-phosphate. alpha-D-Glucose 6-phosphate <=> D-Fructose 6-phosphate (R13199, EC 5.3.1.9). Catalysed by glucose-6-phosphate isomerase: pgi (TPAMA_0475).
10) alpha-D-Glucose 6-phosphate <=> beta-D-Glucose 6-phosphate (R02739, EC 5.3.1.9). Catalysed by glucose-6-phosphate isomerase: pgi.

Reaction sequence 4 (genes listed for only part of it):
1) alpha-D-Glucose => alpha-D-Glucose 6-phosphate. ATP + alpha-D-Glucose <=> ADP + alpha-D-Glucose 6-phosphate (R01786, EC 2.7.1.1). Catalysed by hexokinase: TPAMA_0505.
2) alpha-D-Glucose 6-phosphate <=> D-Fructose 6-phosphate. Reaction R13199 (pgi), as in step 9 of reaction sequence 3.
3) D-Fructose 6-phosphate => D-Fructose 1,6-bisphosphate. ATP + D-Fructose 6-phosphate <=> ADP + D-Fructose 1,6-bisphosphate (R00756, EC 2.7.1.11). Catalysed by 6-phosphofructokinase 1: pfk (TPAMA_0108).
4) D-Fructose 1,6-bisphosphate <=> Glycerone phosphate + D-Glyceraldehyde 3-phosphate (R01068, EC 4.1.2.13). Catalysed by fructose-bisphosphate aldolase, class II: fbaB (TPAMA_0662).
5) Glycerone phosphate <=> D-Glyceraldehyde 3-phosphate. D-Glyceraldehyde 3-phosphate <=> Glycerone phosphate (R01015, EC 5.3.1.1). Catalysed by triosephosphate isomerase (TIM): tpiA (TPAMA_0537).
6) D-Glyceraldehyde 3-phosphate <=> 3-Phospho-D-glyceroyl phosphate. D-Glyceraldehyde 3-phosphate + Orthophosphate + NAD+ <=> 3-Phospho-D-glyceroyl phosphate + NADH + H+ (R01061, EC 1.2.1.12). Catalysed by glyceraldehyde 3-phosphate dehydrogenase (phosphorylating): gap (TPAMA_0844).
7) 3-Phospho-D-glyceroyl phosphate <=> 3-Phospho-D-glycerate. ATP + 3-Phospho-D-glycerate <=> ADP + 3-Phospho-D-glyceroyl phosphate (R01512, EC 2.7.2.3). Catalysed by phosphoglycerate kinase: pgk (TPAMA_0538).
8) 3-Phospho-D-glycerate <=> 2-Phospho-D-glycerate. 2-Phospho-D-glycerate <=> 3-Phospho-D-glycerate (R01518, EC 5.4.2.11). Catalysed by 2,3-bisphosphoglycerate-dependent phosphoglycerate mutase: TPAMA_0168.
9) 2-Phospho-D-glycerate <=> Phosphoenolpyruvate. 2-Phospho-D-glycerate <=> Phosphoenolpyruvate + H2O (R00658, EC 4.2.1.11). Catalysed by enolase 1/2/3: eno (TPAMA_0817).
10) Phosphoenolpyruvate => Pyruvate. Reaction R00200. No gene is listed for this step.

Further reactions:
- Acetyl-CoA <=> Pyruvate. 2 Reduced ferredoxin + Acetyl-CoA + CO2 + 2 H+ <=> 2 Oxidized ferredoxin + Pyruvate + CoA (R01196, EC 1.2.7.1). Catalysed by pyruvate-ferredoxin/flavodoxin oxidoreductase: TPAMA_0939.
- D-Erythrose 4-phosphate + Glycerone phosphate => Sedoheptulose 1,7-bisphosphate. Sedoheptulose 1,7-bisphosphate <=> Glycerone phosphate + D-Erythrose 4-phosphate (R01829, EC 4.1.2.13). Catalysed by fructose-bisphosphate aldolase, class II: fbaB.
- Acetyl-CoA <=> Pyruvate. Pyruvate + CoA + Oxidized flavodoxin <=> Acetyl-CoA + CO2 + Reduced flavodoxin (R10866, EC 1.2.8.1). Catalysed by pyruvate-ferredoxin/flavodoxin oxidoreductase: TPAMA_0939.
- Pyruvate => Phosphoenolpyruvate. ATP + Pyruvate + Orthophosphate <=> AMP + Phosphoenolpyruvate + Diphosphate (R00206, EC 2.7.9.1). Catalysed by pyruvate, orthophosphate dikinase: ppdK (TPAMA_0746).
- Glycine => L-Serine. 5,10-Methylenetetrahydrofolate + Glycine + H2O <=> Tetrahydrofolate + L-Serine (R00945, EC 2.1.2.1). Catalysed by glycine hydroxymethyltransferase: glyA (TPAMA_0329).
- 10-Formyltetrahydrofolate => 5,10-Methenyltetrahydrofolate. 5,10-Methenyltetrahydrofolate + H2O <=> 10-Formyltetrahydrofolate + H+ (R01655, EC 3.5.4.9). Catalysed by methylenetetrahydrofolate dehydrogenase (NADP+) / methenyltetrahydrofolate cyclohydrolase: folD (TPAMA_0732).
- 5,10-Methenyltetrahydrofolate => 5,10-Methylenetetrahydrofolate. 5,10-Methylenetetrahydrofolate + NADP+ <=> 5,10-Methenyltetrahydrofolate + NADPH (R01220, EC 1.5.1.5). Catalysed by methylenetetrahydrofolate dehydrogenase (NADP+) / methenyltetrahydrofolate cyclohydrolase: folD.
- 2-Dehydro-3-deoxy-6-phospho-D-gluconate <=> D-Glyceraldehyde 3-phosphate + Pyruvate (R05605, EC 4.1.2.14). Catalysed by 2-dehydro-3-deoxyphosphogluconate aldolase / (4S)-4-hydroxy-2-oxoglutarate aldolase: eda (TPAMA_0568).
- D-Ribose 5-phosphate <=> 5-Phospho-alpha-D-ribose 1-diphosphate. ATP + D-Ribose 5-phosphate <=> AMP + 5-Phospho-alpha-D-ribose 1-diphosphate (R01049, EC 2.7.6.1). Catalysed by ribose-phosphate pyrophosphokinase: prs (TPAMA_0294).
- alpha-D-Glucose 6-phosphate <=> beta-D-Fructose 6-phosphate (R02740, EC 5.3.1.9). Catalysed by glucose-6-phosphate isomerase: pgi.

This pathway is Carbon metabolism - Treponema pallidum subsp. pallidum Mexico A.
KEGG pathway tpo01200
Class: Pathway map

Carbon metabolism is the most basic aspect of life. This map presents an overall view of central carbon metabolism, where the number of carbons is shown for each compound denoted by a circle, excluding a cofactor (CoA, CoM, THF, or THMPT) that is replaced by an asterisk. The map contains carbon utilization pathways of glycolysis (map00010), pentose phosphate pathway (map00030), and citrate cycle (map00020), and six known carbon fixation pathways (map00710 and map00720) as well as some pathways of methane metabolism (map00680). The six carbon fixation pathways are: (1) reductive pentose phosphate cycle (Calvin cycle) in plants and cyanobacteria that perform oxygenic photosynthesis, (2) reductive citrate cycle in photosynthetic green sulfur bacteria and some chemolithoautotrophs, (3) 3-hydroxypropionate bi-cycle in photosynthetic green nonsulfur bacteria, two variants of 4-hydroxybutyrate pathways in Crenarchaeota called (4) hydroxypropionate-hydroxybutyrate cycle and (5) dicarboxylate-hydroxybutyrate cycle, and (6) reductive acetyl-CoA pathway in methanogenic bacteria.

Modules complete in this genome:
- PRPP biosynthesis, ribose-5P => PRPP (M00005)
- Pentose phosphate pathway, oxidative phase, glucose-6P => ribulose-5P (M00006)
- Phosphate acetyltransferase-acetate kinase pathway, acetyl-CoA => acetate (M00579)
- Pyruvate oxidation, pyruvate => acetyl-CoA (M00307)
